Methionine and cysteine metabolism in Enterobacter nov ERR2221249
Subsystem of AGORA2 Enterobacter nov ERR2221249, a genome-scale metabolic model of Enterobacter nov ERR2221249, version 2.01. It holds 27 reactions and 27 genes.

- 2-Hydroxy-3-keto-5-methylthiopentenyl-1-phosphate => 2,3-diketo-5-methylthio-1-phosphopentane in the cytosol. 2-Hydroxy-3-keto-5-methylthiopentenyl-1-phosphate isomerase (EC 5.3.2.5), encoded by ERR2221249.contigs.RAST.CDS.3003.
- 2,3-diketo-5-methylthio-1-phosphopentane + H2O => 1,2-Dihydroxy-5-(Methylthio)Pent-1-En-3-One + H+ + phosphate in the cytosol. Acireductone Synthase (Homo Sapiens), encoded by ERR2221249.contigs.RAST.CDS.3003.
- 1,2-Dihydroxy-5-(Methylthio)Pent-1-En-3-One + O2 => 2-keto-4-methylthiobutyrate + Formate + H+ in the cytosol. Acireductone Dixoygenase 1 (Homo Sapiens), encoded by ERR2221249.contigs.RAST.CDS.3002.
- 2-keto-4-methylthiobutyrate + L-glutamate => 2-Oxoglutarate + L-methionine in the cytosol. 2-keto-4-methylthiobutyrate transamination (EC 2.6.1.5, 2.6.1.57), encoded by ERR2221249.contigs.RAST.CDS.3004.
- ATP + H2O + L-methionine => S-Adenosyl-L-methionine + phosphate + Diphosphate in the cytosol. Methionine Adenosyltransferase (EC 2.5.1.6), encoded by ERR2221249.contigs.RAST.CDS.1731.
- 5 Methyltetrahydropteroyltri L glutamate + S-Adenosyl-L-homocysteine + H+ <=> S-Adenosyl-L-methionine + Tetrahydropteroyltri L glutamate in the cytosol. Methyltransferase (EC 2.1.1.-), encoded by ERR2221249.contigs.RAST.CDS.571 or ERR2221249.contigs.RAST.CDS.1003.
- S-Adenosyl-L-methionine + L-homocysteine => S-Adenosyl-L-homocysteine + H+ + L-methionine in the cytosol. homocysteine S-methyltransferase (EC 2.1.1.10), encoded by ERR2221249.contigs.RAST.CDS.5673.
- S-Adenosyl-L-homocysteine + H2O <=> Adenosine + L-homocysteine in the cytosol. Adenosylhomocysteinase (EC 3.3.1.1), encoded by ERR2221249.contigs.RAST.CDS.493.
- L-homocysteine + L-serine => L-cystathionine + H2O in the cytosol. Cystathionine Beta-Synthase (EC 4.2.1.22), encoded by ERR2221249.contigs.RAST.CDS.1762.
- L-cystathionine + H2O => 2-Oxobutanoate + L-cysteine + Ammonium in the cytosol. Cystathionine G-Lyase (EC 4.4.1.1), encoded by ERR2221249.contigs.RAST.CDS.1763 or ERR2221249.contigs.RAST.CDS.5972.
- H2O + O-Succinyl-L-homoserine <=> 2-Oxobutanoate + H+ + Ammonium + Succinate in the cytosol. O-succinylhomoserine lyase (elimination), reversible (EC 4.2.99.9), encoded by ERR2221249.contigs.RAST.CDS.1457.
- L-cysteine + O-Succinyl-L-homoserine <=> L-cystathionine + H+ + Succinate in the cytosol. O-succinylhomoserine lyase reversible (EC 4.2.99.9), encoded by ERR2221249.contigs.RAST.CDS.1457.
- L-cystathionine + H2O => L-homocysteine + Ammonium + Pyruvate in the cytosol. cystathionine b-lyase (EC 4.4.1.8), encoded by ERR2221249.contigs.RAST.CDS.1778.
- L-homocysteine + S-Methyl-L-methionine => H+ + 2 L-methionine in the cytosol. Homocysteine Methyltransferase (EC 2.1.1.10), encoded by ERR2221249.contigs.RAST.CDS.5673.
- L-Methionine Sulfoxide + Reduced thioredoxin <=> H2O + L-methionine + Oxidized thioredoxin in the cytosol. L-methionine-S-oxide reductase, reversible (EC 1.8.4.13, 1.8.4.14), encoded by ERR2221249.contigs.RAST.CDS.3086.
- 5-Methyltetrahydrofolate + L-homocysteine <=> H+ + L-methionine + 5,6,7,8-Tetrahydrofolate in the cytosol. 5-MethyltetrahydrofolateL-homocysteine S-methyltransferase (EC 2.1.1.13), encoded by ERR2221249.contigs.RAST.CDS.1197.
- O-Acetyl-L-serine + Reduced thioredoxin + thiosulfate(2-) <=> Acetate + L-cysteine + H+ + Sulfite + Oxidized thioredoxin in the cytosol. cysteine synthase (Thiosulfate) (EC 2.5.1.47), encoded by ERR2221249.contigs.RAST.CDS.5229.
- L-cysteine + H2O => Hydrogen sulfide + Ammonium + Pyruvate in the cytosol. Cysteine Desulfhydrase (EC 4.4.1.1), encoded by (ERR2221249.contigs.RAST.CDS.5972 or ERR2221249.contigs.RAST.CDS.1763) or ERR2221249.contigs.RAST.CDS.1778.
- O-Acetyl-L-serine + Hydrogen sulfide => Acetate + L-cysteine + H+ in the cytosol. cysteine synthase (EC 2.5.1.47), encoded by ERR2221249.contigs.RAST.CDS.5229 or (ERR2221249.contigs.RAST.CDS.5562 or ERR2221249.contigs.RAST.CDS.5239).
- O-Acetyl-L-homoserine + L-cysteine => Acetate + L-cystathionine + H+ in the cytosol. O-Acetyl-L-homoserine succinate-lyase (adding cysteine) (EC 2.5.1.48), encoded by ERR2221249.contigs.RAST.CDS.1457.
- 5 Methyltetrahydropteroyltri L glutamate + L-homocysteine => L-methionine + Tetrahydropteroyltri L glutamate in the cytosol. 5 methyltetrahydropteroyltriglutamate homocysteine S methyltransferase (EC 2.1.1.14), encoded by ERR2221249.contigs.RAST.CDS.1003 or ERR2221249.contigs.RAST.CDS.571.
- S-Adenosyl-L-homocysteine + H2O <=> Adenine + S-Ribosyl-L-homocysteine in the cytosol. S-adenosylhomocysteine nucleosidase reversible (EC 3.2.2.9), encoded by ERR2221249.contigs.RAST.CDS.2131 and ERR2221249.contigs.RAST.CDS.2131.
- S-Ribosyl-L-homocysteine => 4,5-dihydroxy-2,3-pentanedione + L-homocysteine in the cytosol. S-ribosylhomocysteine cleavage enzyme (EC 4.4.1.21), encoded by ERR2221249.contigs.RAST.CDS.2334.
- L-homoserine + Succinyl-CoA => CoA + O-Succinyl-L-homoserine in the cytosol. homoserine O-succinyltransferase (EC 2.3.1.46), encoded by ERR2221249.contigs.RAST.CDS.1203.
- Phosphoadenosine phosphosulfate + Reduced thioredoxin => 2 H+ + adenosine 3,5-bismonophosphate(4-) + Sulfite + Oxidized thioredoxin in the cytosol. RE3009C, encoded by unknown gene and ERR2221249.contigs.RAST.CDS.2461.
- Acetyl-CoA + L-serine => O-Acetyl-L-serine + CoA in the cytosol. Serine acetyltransferase (EC 2.3.1.30), encoded by ERR2221249.contigs.RAST.CDS.5755 or ERR2221249.contigs.RAST.CDS.4610.
- L-serine => Ammonium + Pyruvate in the cytosol. L-Serine Ammonia-Lyase Ec:4.3.1.17, encoded by (ERR2221249.contigs.RAST.CDS.1246 or ERR2221249.contigs.RAST.CDS.2496 or ERR2221249.contigs.RAST.CDS.3855) and (ERR2221249.contigs.RAST.CDS.2496 or ERR2221249.contigs.RAST.CDS.1246 or ERR2221249.contigs.RAST.CDS.3855).